Generated by homology with MetaCyc database (JunGeng/Microbiota-D3), a genome-scale metabolic model of Pseudoflavonifractor capillosus ATCC 29799: subsystems with one or two reactions (part 4 of 4)

aerobic respiration III (alternative oxidase pathway)
- NADH + H+ + UQ <-> NAD+ + UQH2 in the system. NADH:ubiquinone oxidoreductase (H+-transporting);NADH dehydrogenase;NADH-ubiquinone oxidoreductase;proton-translocating NADH-quinone oxidoreductase (EC 7.1.1.2), encoded by WP_006570718.1.

thymine degradation
- 5,6-dihydrothymine + H2O <-> 3-(carbamoylamino)-2-methylpropanoate + H+ in the system. dihydrothymine amidohydrolase;dihydrothyminidase;dihydrothymine hydrolase (EC 3.5.2.2), encoded by WP_040646097.1.

pinoresinol degradation
- NAD+ + vanillin + H2O -> NADH + 2 H+ + vanillate in the system. vanillin dehydrogenase (EC 1.2.1.67), encoded by WP_040647416.1.

vanillin and vanillate degradation I
- NAD+ + vanillin + H2O -> NADH + 2 H+ + vanillate in the system. vanillin dehydrogenase (EC 1.2.1.67), encoded by WP_040647416.1.

vanillin and vanillate degradation II
- NAD+ + vanillin + H2O -> NADH + 2 H+ + vanillate in the system. vanillin dehydrogenase (EC 1.2.1.67), encoded by WP_040647416.1.

ATP biosynthesis
- ATP + H2O <-> ADP + H+ + phosphate in the system. ATP synthase;H+-translocating V-ATPase;ATP hydrolase (EC 7.1.2.2), encoded by WP_006574123.1.

peptidoglycan biosynthesis III (mycobacteria)
- decaprenyl-diphospho-N-acetylmuramoyl-pentapeptide + UDP-N-acetyl-alpha-D-glucosamine -> decaprenyl-pyrophosphoryl-(N-acetylglucosamine)-N-acetylmuramyl-(pentapeptide) + H+ + UDP in the system. UDP-N-acetylglucosamine--N-acetylmuramyl-(pentapeptide) pyrophosphoryl-decaprenol N-acetylglucosamine transferase (EC 2.4.1.227), encoded by WP_006574897.1.

5-methoxybenzimidazolyl adenosylcobamide biosynthesis from adenosylcobinamide-GDP
- 5-methoxybenzimidazole + beta-nicotinate D-ribonucleotide -> 5-methoxybenzimidazole ribotide phosphate + nicotinate + H+ in the system. nicotinate-nucleotide--5-methoxybenzimidazole phosphoribosyltransferase (EC 2.4.2.21), encoded by WP_006571675.1. PMID 26246619.

iso-bile acids biosynthesis I
- lithocholate + NAD+ <-> 3-dehydrolithocholate + NADH + H+ in the system. lithocholate 3alpha-dehydrogenase (EC 1.1.1.52), encoded by WP_006571849.1.
- deoxycholate + NAD+ <-> 3-dehydrodeoxycholate + NADH + H+ in the system. deoxycholate 3alpha-dehydrogenase (EC 1.1.1.52), encoded by WP_006571849.1.

methylglyoxal degradation IV
- methylglyoxal + NADPH + H+ -> (S)-lactaldehyde + NADP+ in the system. NADPH-dependent methylglyoxal reductase;methylglyoxal reductase (NADPH-dependent) (EC 1.1.1.283), encoded by WP_006570617.1.

methylglyoxal degradation V
- methylglyoxal + NADPH + H+ -> (S)-lactaldehyde + NADP+ in the system. NADPH-dependent methylglyoxal reductase;methylglyoxal reductase (NADPH-dependent) (EC 1.1.1.283), encoded by WP_006570617.1.

nickel cofactor biosynthesis
- pyridin-1-ium-3,5-bisthiocarboxylate mononucleotide + Ni2+ -> pyridin-1-ium-3-thioamide-5-thiocarboxylate mononucleotide Ni pincer complex + 2 H+ in the system. pyridinium-3,5-bisthiocarboxylic acid mononucleotide nickel chelatase (EC 4.99.1.12), encoded by WP_006571255.1.
- nicotinate adenine dinucleotide + hydrogencarbonate -> AMP + pyridin-1-ium-3,5-dicarboxylate mononucleotide + 2 H+ in the system. pyridinium-3,5-biscarboxylic acid mononucleotide synthase (EC 2.5.1.143), encoded by WP_006571254.1.

L-phenylalanine degradation IV (mammalian, via side chain)
- ATP + CoA + phenylacetate -> AMP + phenylacetyl-CoA + diphosphate in the system. phenylacetate-CoA ligase;phenylacetyl-CoA ligase (EC 6.2.1.30), encoded by WP_006575219.1.

penicillin G and penicillin V biosynthesis
- ATP + CoA + phenylacetate -> AMP + phenylacetyl-CoA + diphosphate in the system. phenylacetate-CoA ligase;phenylacetyl-CoA ligase (EC 6.2.1.30), encoded by WP_006575219.1.

phenylacetate degradation I (aerobic)
- ATP + CoA + phenylacetate -> AMP + phenylacetyl-CoA + diphosphate in the system. phenylacetate-CoA ligase;phenylacetyl-CoA ligase (EC 6.2.1.30), encoded by WP_006575219.1.

phenylacetate degradation II (anaerobic)
- ATP + CoA + phenylacetate -> AMP + phenylacetyl-CoA + diphosphate in the system. phenylacetate-CoA ligase;phenylacetyl-CoA ligase (EC 6.2.1.30), encoded by WP_006575219.1.

cellulose degradation II (fungi)
- beta-D-cellobiose + H2O -> 2 D-Glucose in the system. cellobiose beta-glucosidase (EC 3.2.1.21), encoded by WP_083870364.1.

NADH to dimethyl sulfoxide electron transfer
- dimethyl sulfoxide + MQH2 -> dimethyl sulfide + Menaquinones + H2O in the system. dimethyl sulfoxide reductase (EC 1.8.5.3), encoded by WP_006572048.1.

formate to dimethyl sulfoxide electron transfer
- dimethyl sulfoxide + MQH2 -> dimethyl sulfide + Menaquinones + H2O in the system. dimethyl sulfoxide reductase (EC 1.8.5.3), encoded by WP_006572048.1.

hydrogen to dimethyl sulfoxide electron transfer
- dimethyl sulfoxide + MQH2 -> dimethyl sulfide + Menaquinones + H2O in the system. dimethyl sulfoxide reductase (EC 1.8.5.3), encoded by WP_006572048.1.

alginate biosynthesis II (bacterial)
- ->. acetyl donor transporter, encoded by WP_006570593.1 or WP_006570767.1 or WP_006571585.1 or WP_006574884.1.

D-threonate degradation
- ATP + D-threonate -> ADP + 4-phospho-D-threonate + H+ in the system. D-threonate 4-kinase (EC 2.7.1.219), encoded by WP_006574767.1.

jasmonoyl-L-isoleucine inactivation
- (+)-7-epi-12-hydroxyjasmonoyl-L-isoleucine + H2O -> cis-tuberonic acid + L-isoleucine in the system. 12-hydroxyjasmonoyl-L-isoleucine hydrolase (EC 3.5.1.127), encoded by WP_157196067.1.

S-methyl-5'-thioadenosine degradation III
- S-methyl-5'-thioadenosine + H+ + H2O -> S-methyl-5'-thioinosine + ammonium in the system. 5-methylthioadenosine deaminase;S-methyl-5'-thioadenosine deaminase (EC 3.5.4.31), encoded by WP_006573268.1.

type IV lipoteichoic acid biosynthesis (S. pneumoniae)
- UDP-N-acetyl-alpha-D-galactosamine + (Rib-ol)-P-Glc-AATGal-PP-undecaprenol -> GalNAc-(Rib-ol)-P-Glc-AATGal-PP-undecaprenol + H+ + UDP in the system. Rbo-P-Glc-AATGal-PP-undecaprenol N-acetyl-D-galactosamine transferase, encoded by WP_006572154.1 or WP_006572160.1 or WP_006575236.1 or WP_052647173.1 or WP_052647174.1 or WP_052647175.1.
- UDP-N-acetyl-alpha-D-galactosamine + GalNAc-(Rib-ol)-P-Glc-AATGal-PP-undecaprenol -> GalNAc-GalNAc-(Rib-ol)-P-Glc-AATGal-PP-undecaprenol + H+ + UDP in the system. GalNAc-Rbo-P-Glc-AATGal-PP-undecaprenol N-acetyl-D-galactosamine transferase, encoded by WP_006572163.1.

putrescine degradation III
- acetyl-CoA + putrescine -> CoA + N-acetylputrescine + H+ in the system. putrescine acetyltransferase;putrescine N-acetyltransferase (EC 2.3.1.57), encoded by WP_006572536.1.

L-ascorbate degradation I (bacterial, anaerobic)
- L-ribulose 5-phosphate <-> D-xylulose 5-phosphate in the system. L-ribulose-5-phosphate 4-epimerase (EC 5.1.3.4), encoded by WP_006574218.1.

L-ascorbate degradation II (bacterial, aerobic)
- L-ribulose 5-phosphate <-> D-xylulose 5-phosphate in the system. L-ribulose-5-phosphate 4-epimerase (EC 5.1.3.4), encoded by WP_006574218.1.

L-lyxose degradation
- L-ribulose 5-phosphate <-> D-xylulose 5-phosphate in the system. L-ribulose-5-phosphate 4-epimerase (EC 5.1.3.4), encoded by WP_006574218.1.
- beta-L-lyxopyranose <-> L-xylulose in the system. L-lyxose isomerase, encoded by WP_006570777.1.

toxoflavin biosynthesis
- 5-amino-6-(5-phospho-D-ribitylamino)uracil + H2O -> 5-amino-6-(D-ribitylamino)uracil + phosphate in the system. 5-amino-6-(5-phospho-D-ribitylamino)uracil phosphatase (EC 3.1.3.104), encoded by WP_006575264.1.

ribose phosphorylation
- ATP + D-Ribose -> ADP + ribose-5-phosphate + H+ in the system. ribokinase (EC 2.7.1.15), encoded by WP_040647321.1.

5,6-dimethylbenzimidazole biosynthesis I (aerobic)
- ATP + riboflavin -> ADP + FMN + H+ in the system. riboflavin kinase (EC 2.7.1.26), encoded by WP_006572212.1.

roseoflavin biosynthesis
- ATP + riboflavin -> ADP + FMN + H+ in the system. riboflavin kinase (EC 2.7.1.26), encoded by WP_006572212.1.

D-arabitol degradation
- ATP + D-xylulose -> ADP + H+ + D-xylulose 5-phosphate in the system. D-xylulokinase;xylulose kinase;D-xyulokinase;D-xylulose kinase (EC 2.7.1.17), encoded by WP_006572053.1.

D-xylose degradation I
- ATP + D-xylulose -> ADP + H+ + D-xylulose 5-phosphate in the system. D-xylulokinase;xylulose kinase;D-xyulokinase;D-xylulose kinase (EC 2.7.1.17), encoded by WP_006572053.1.

xylitol degradation
- ATP + D-xylulose -> ADP + H+ + D-xylulose 5-phosphate in the system. D-xylulokinase;xylulose kinase;D-xyulokinase;D-xylulose kinase (EC 2.7.1.17), encoded by WP_006572053.1.

D-xylose degradation III
- D-xylonate -> 2-dehydro-3-deoxy-D-arabinonate + H2O in the system. D-xylonate dehydratase (EC 4.2.1.82), encoded by WP_006571548.1 or WP_006571549.1 or WP_006571552.1 or WP_006571553.1 or WP_006571554.1.

D-xylose degradation IV
- D-xylonate -> 2-dehydro-3-deoxy-D-arabinonate + H2O in the system. D-xylonate dehydratase (EC 4.2.1.82), encoded by WP_006571548.1 or WP_006571549.1 or WP_006571552.1 or WP_006571553.1 or WP_006571554.1.

D-xylose degradation V
- D-xylonate -> 2-dehydro-3-deoxy-D-arabinonate + H2O in the system. D-xylonate dehydratase (EC 4.2.1.82), encoded by WP_006571548.1 or WP_006571549.1 or WP_006571552.1 or WP_006571553.1 or WP_006571554.1.

ethylene glycol biosynthesis (engineered)
- D-xylonate -> 2-dehydro-3-deoxy-D-arabinonate + H2O in the system. D-xylonate dehydratase (EC 4.2.1.82), encoded by WP_006571548.1 or WP_006571549.1 or WP_006571552.1 or WP_006571553.1 or WP_006571554.1.

xanthine and xanthosine salvage
- phosphate + xanthosine -> alpha-D-ribose-1-phosphate + xanthine in the system. xanthosine phosphorylase;purine nucleoside phosphorylase (EC 2.4.2.1), encoded by WP_006573269.1. PMID 11337031, 12180982.

pyrimidine nucleobases salvage I
- 5-phospho-alpha-D-ribose 1-diphosphate + uracil -> diphosphate + UMP in the system. uracil phosphoribosyltransferase (EC 2.4.2.9), encoded by WP_040647652.1.

di-trans,poly-cis-undecaprenyl phosphate biosynthesis
- di-trans,octa-cis-undecaprenyl diphosphate + H2O -> di-trans,octa-cis-undecaprenyl phosphate + H+ + phosphate in the system. undecaprenyl pyrophosphate phosphatase (EC 3.6.1.27), encoded by WP_157196126.1.

UDP-alpha-D-galactose biosynthesis
- UDP-alpha-D-glucose <-> UDP-alpha-D-galactose in the system. UDP-glucose 4-epimerase;UDP-galactose 4-epimerase;UDP-D-glucose/UDP-D-galactose 4-epimerase;UDP-glucose-4-epimerase (EC 5.1.3.2), encoded by WP_006571610.1 or WP_006575138.1.

colanic acid building blocks biosynthesis
- UDP-alpha-D-glucose <-> UDP-alpha-D-galactose in the system. UDP-glucose 4-epimerase;UDP-galactose 4-epimerase;UDP-D-glucose/UDP-D-galactose 4-epimerase;UDP-glucose-4-epimerase (EC 5.1.3.2), encoded by WP_006571610.1 or WP_006575138.1.

UDP-N-acetyl-alpha-D-mannosaminouronate biosynthesis
- UDP-N-acetyl-alpha-D-glucosamine <-> UDP-N-acetyl-alpha-D-mannosamine in the system. UDP-N-acetylglucosamine 2-epimerase;UDP-N-acetyl glucosamine 2-epimerase (EC 5.1.3.14), encoded by WP_006574504.1.

UDP-N-acetyl-D-galactosamine biosynthesis I
- UDP-N-acetyl-alpha-D-glucosamine <-> UDP-N-acetyl-alpha-D-galactosamine in the system. UDP-N-acetylglucosamine C4-epimerase;UDP-N-acetylgalactosamine 4-epimerase;UDP-N-acetylglucosamine 4-epimerase;UDP-N-acetylglucosamine 4'-epimerase;UDP-N-acetyl-glucosamine 4-epimerase (EC 5.1.3.7), encoded by WP_006571610.1.

teichuronic acid biosynthesis (B. subtilis 168)
- UDP-N-acetyl-alpha-D-glucosamine <-> UDP-N-acetyl-alpha-D-galactosamine in the system. UDP-N-acetylglucosamine C4-epimerase;UDP-N-acetylgalactosamine 4-epimerase;UDP-N-acetylglucosamine 4-epimerase;UDP-N-acetylglucosamine 4'-epimerase;UDP-N-acetyl-glucosamine 4-epimerase (EC 5.1.3.7), encoded by WP_006571610.1.

propane degradation I
- propan-2-ol + NAD+ <-> acetone + NADH + H+ in the system. isopropanol dehydrogenase;propan-2-ol dehydrogenase, encoded by WP_006571947.1.

propane degradation II
- propan-2-ol + NAD+ <-> acetone + NADH + H+ in the system. isopropanol dehydrogenase;propan-2-ol dehydrogenase, encoded by WP_006571947.1.

2,5-xylenol and 3,5-xylenol degradation
- (R)-citramalate <-> citraconate + H2O in the system. (R)-2-methylmalate hydro-lyase (2-methylmaleate-forming) (EC 4.2.1.35), encoded by WP_006572818.1 or WP_006572819.1.

sucrose degradation V (sucrose alpha-glucosidase)
- D-glyceraldehyde 3-phosphate <-> glycerone phosphate in the system. triose phosphate isomerase;D-glyceraldehyde-3-phosphate aldose-ketose-isomerase;triosephosphate isomerase;triose-phosphate isomerase (EC 5.3.1.1), encoded by WP_006570679.1.

Methanobacterium thermoautotrophicum biosynthetic metabolism
- ATP + hydrogencarbonate + pyruvate -> ADP + oxaloacetate + H+ + phosphate in the system. pyruvate carboxylase (EC 6.4.1.1), encoded by WP_006574835.1 or WP_083870350.1.

L-arginine degradation VI (arginase 2 pathway)
- (S)-1-pyrroline-5-carboxylate + NADH-P-OR-NOP + 2 H+ -> NAD(P)+ + L-proline in the system. pyrroline-5-carboxylate reductase;PCA reductase (EC 1.5.1.2), encoded by WP_040646755.1.
- 2-oxoglutarate + L-ornithine <-> L-glutamate + L-glutamate-5-semialdehyde in the system. ornithine aminotransferase;ornithine delta-transaminase;ornithine delta-aminotransferase;ornithine-delta-aminotransferase (EC 2.6.1.13), encoded by WP_006574541.1.

L-ornithine degradation II (Stickland reaction)
- (S)-1-pyrroline-5-carboxylate + NADH-P-OR-NOP + 2 H+ -> NAD(P)+ + L-proline in the system. pyrroline-5-carboxylate reductase;PCA reductase (EC 1.5.1.2), encoded by WP_040646755.1.
- 2-oxoglutarate + L-ornithine <-> L-glutamate + L-glutamate-5-semialdehyde in the system. ornithine aminotransferase;ornithine delta-transaminase;ornithine delta-aminotransferase;ornithine-delta-aminotransferase (EC 2.6.1.13), encoded by WP_006574541.1.

L-cysteine biosynthesis IX (Trichomonas vaginalis)
- 2-oxoglutarate + 3-phospho-L-serine <-> 3-phosphooxypyruvate + L-glutamate in the system. phosphoserine transaminase;phosphoserine aminotransferase;3-phosphoserine aminotransferase (EC 2.6.1.52), encoded by WP_040647090.1.
- 3-phospho-D-glycerate + NAD+ <-> 3-phosphooxypyruvate + NADH + H+ in the system. D-3-phosphoglycerate dehydrogenase (EC 1.1.1.95), encoded by WP_006573288.1.

L-serine biosynthesis I
- 2-oxoglutarate + 3-phospho-L-serine <-> 3-phosphooxypyruvate + L-glutamate in the system. phosphoserine transaminase;phosphoserine aminotransferase;3-phosphoserine aminotransferase (EC 2.6.1.52), encoded by WP_040647090.1.
- 3-phospho-D-glycerate + NAD+ <-> 3-phosphooxypyruvate + NADH + H+ in the system. D-3-phosphoglycerate dehydrogenase (EC 1.1.1.95), encoded by WP_006573288.1.

PRPP biosynthesis
- ATP + ribose-5-phosphate <-> AMP + H+ + 5-phospho-alpha-D-ribose 1-diphosphate in the system. ribose-phosphate pyrophosphokinase;ribose-phosphate diphosphokinase (EC 2.7.6.1), encoded by WP_006570887.1.

4-amino-2-methyl-5-diphosphomethylpyrimidine biosynthesis (yeast)
- 5-phospho-beta-D-ribosylamine + L-glutamate + diphosphate <-> L-glutamine + 5-phospho-alpha-D-ribose 1-diphosphate + H2O in the system. amidophosphoribosyltransferase;phosphoribosylpyrophosphate amidotransferase (EC 2.4.2.14), encoded by WP_006571451.1 or WP_006574620.1.

L-threonine biosynthesis
- O-phospho-L-homoserine + H2O -> phosphate + L-threonine in the system. threonine synthase (EC 4.2.3.1), encoded by WP_006572462.1 or WP_006574269.1 or WP_040646121.1.

L-threonine degradation V
- L-threonine -> 2-oxobutanoate + ammonium in the system. L-threonine ammonia-lyase;threonine deaminase;threonine dehydratase;L-threonine deaminase (EC 4.3.1.19), encoded by WP_006570725.1.

L-phenylalanine biosynthesis III (cytosolic, plants)
- prephenate + H+ <-> CO2 + 3-phenyl-2-oxopropanoate + H2O in the system. prephenate dehydratase (EC 4.2.1.51), encoded by WP_006573440.1.

tetrapyrrole biosynthesis II (from glycine)
- 2 5-aminolevulinate -> porphobilinogen + H+ + 2 H2O in the system. porphobilinogen synthase (EC 4.2.1.24), encoded by WP_040646326.1.
- 4 porphobilinogen + H2O -> 4 ammonium + preuroporphyrinogen in the system. porphobilinogen deaminase;hydroxymethylbilane synthase (EC 2.5.1.61), encoded by WP_006571658.1.

D-galactosamine and N-acetyl-D-galactosamine degradation
- D-tagatofuranose 1,6-bisphosphate -> glycerone phosphate + D-glyceraldehyde 3-phosphate in the system. tagatose-1,6-bisphosphate aldolase;D-tagatose-1,6-bisphosphate aldolase;D-tagatose-1,6-diphosphate aldolase (EC 4.1.2.40), encoded by WP_040646739.1.

N-acetyl-D-galactosamine degradation
- D-tagatofuranose 1,6-bisphosphate -> glycerone phosphate + D-glyceraldehyde 3-phosphate in the system. tagatose-1,6-bisphosphate aldolase;D-tagatose-1,6-bisphosphate aldolase;D-tagatose-1,6-diphosphate aldolase (EC 4.1.2.40), encoded by WP_040646739.1.

galactitol degradation
- D-tagatofuranose 1,6-bisphosphate -> glycerone phosphate + D-glyceraldehyde 3-phosphate in the system. tagatose-1,6-bisphosphate aldolase;D-tagatose-1,6-bisphosphate aldolase;D-tagatose-1,6-diphosphate aldolase (EC 4.1.2.40), encoded by WP_040646739.1.

lactose and galactose degradation I
- D-tagatofuranose 1,6-bisphosphate -> glycerone phosphate + D-glyceraldehyde 3-phosphate in the system. tagatose-1,6-bisphosphate aldolase;D-tagatose-1,6-bisphosphate aldolase;D-tagatose-1,6-diphosphate aldolase (EC 4.1.2.40), encoded by WP_040646739.1.

chitin biosynthesis
- alpha-D-glucopyranose 1-phosphate <-> D-glucose-6-phosphate in the system. phosphoglucomutase;alpha-phosphoglucomutase (EC 5.4.2.2), encoded by WP_006570864.1.
- D-glucose-6-phosphate <-> beta-D-fructofuranose 6-phosphate in the system. phosphohexose isomerase;phosphoglucose isomerase;glucose-6-phosphate isomerase;Glucose-6-phosphate isomerase;glucose 6-phosphate isomerase (EC 5.3.1.9), encoded by WP_040648040.1.

glycogen biosynthesis III (from alpha-maltose 1-phosphate)
- alpha-D-glucopyranose 1-phosphate <-> D-glucose-6-phosphate in the system. phosphoglucomutase;alpha-phosphoglucomutase (EC 5.4.2.2), encoded by WP_006570864.1.

glycogen degradation II
- alpha-D-glucopyranose 1-phosphate <-> D-glucose-6-phosphate in the system. phosphoglucomutase;alpha-phosphoglucomutase (EC 5.4.2.2), encoded by WP_006570864.1.

starch degradation III
- alpha-D-glucopyranose 1-phosphate <-> D-glucose-6-phosphate in the system. phosphoglucomutase;alpha-phosphoglucomutase (EC 5.4.2.2), encoded by WP_006570864.1.

starch degradation V
- alpha-D-glucopyranose 1-phosphate <-> D-glucose-6-phosphate in the system. phosphoglucomutase;alpha-phosphoglucomutase (EC 5.4.2.2), encoded by WP_006570864.1.

streptomycin biosynthesis
- alpha-D-glucopyranose 1-phosphate <-> D-glucose-6-phosphate in the system. phosphoglucomutase;alpha-phosphoglucomutase (EC 5.4.2.2), encoded by WP_006570864.1.

sucrose degradation IV (sucrose phosphorylase)
- alpha-D-glucopyranose 1-phosphate <-> D-glucose-6-phosphate in the system. phosphoglucomutase;alpha-phosphoglucomutase (EC 5.4.2.2), encoded by WP_006570864.1.
- D-glucose-6-phosphate <-> beta-D-fructofuranose 6-phosphate in the system. phosphohexose isomerase;phosphoglucose isomerase;glucose-6-phosphate isomerase;Glucose-6-phosphate isomerase;glucose 6-phosphate isomerase (EC 5.3.1.9), encoded by WP_040648040.1.

L-arginine degradation II (AST pathway)
- 2-oxoglutarate + N2-succinyl-L-ornithine <-> N2-succinyl-L-glutamate 5-semialdehyde + L-glutamate in the system. succinylornithine transaminase (EC 2.6.1.81), encoded by WP_006574541.1.

phosalacine biosynthesis
- N-acetylphosphinothricyl-L-alanyl-L-leucine + H2O -> acetate + phosalacine in the system. N-acetyl-phophinothricyl-L-alanyl-L-leucine acetyl hydrolase, encoded by WP_157196082.1. PMID 15574905.

cardiolipin biosynthesis II
- CDP-DAG + sn-glycerol 3-phosphate -> CMP + 1-(3-sn-phosphatidyl)-sn-glycerol 3-phosphate + H+ in the system. CDP-diacylglycerol glycerol-3-phosphate 3-phosphatidyltransferase;phosphatidylglycerophosphate synthase;CDP-diacylglycerol--glycerol-3-phosphate 3-phosphatidyltransferase;phosphatidylglycerolphosphate synthase (EC 2.7.8.5), encoded by WP_006572960.1.

cardiolipin biosynthesis III
- CDP-DAG + sn-glycerol 3-phosphate -> CMP + 1-(3-sn-phosphatidyl)-sn-glycerol 3-phosphate + H+ in the system. CDP-diacylglycerol glycerol-3-phosphate 3-phosphatidyltransferase;phosphatidylglycerophosphate synthase;CDP-diacylglycerol--glycerol-3-phosphate 3-phosphatidyltransferase;phosphatidylglycerolphosphate synthase (EC 2.7.8.5), encoded by WP_006572960.1.

phosphatidylglycerol biosynthesis I (plastidic)
- CDP-DAG + sn-glycerol 3-phosphate -> CMP + 1-(3-sn-phosphatidyl)-sn-glycerol 3-phosphate + H+ in the system. CDP-diacylglycerol glycerol-3-phosphate 3-phosphatidyltransferase;phosphatidylglycerophosphate synthase;CDP-diacylglycerol--glycerol-3-phosphate 3-phosphatidyltransferase;phosphatidylglycerolphosphate synthase (EC 2.7.8.5), encoded by WP_006572960.1.

phosphatidylglycerol biosynthesis II (non-plastidic)
- CDP-DAG + sn-glycerol 3-phosphate -> CMP + 1-(3-sn-phosphatidyl)-sn-glycerol 3-phosphate + H+ in the system. CDP-diacylglycerol glycerol-3-phosphate 3-phosphatidyltransferase;phosphatidylglycerophosphate synthase;CDP-diacylglycerol--glycerol-3-phosphate 3-phosphatidyltransferase;phosphatidylglycerolphosphate synthase (EC 2.7.8.5), encoded by WP_006572960.1.

sulfoacetaldehyde degradation I
- acetyl-CoA + phosphate <-> acetyl phosphate + CoA in the system. phosphate acetyltransferase;phosphotransacetylase (EC 2.3.1.8), encoded by WP_006570651.1 or WP_006572095.1 or WP_040646133.1.

sulfolactate degradation II
- acetyl-CoA + phosphate <-> acetyl phosphate + CoA in the system. phosphate acetyltransferase;phosphotransacetylase (EC 2.3.1.8), encoded by WP_006570651.1 or WP_006572095.1 or WP_040646133.1.

1,5-anhydrofructose degradation
- D-glucose-6-phosphate <-> beta-D-fructofuranose 6-phosphate in the system. phosphohexose isomerase;phosphoglucose isomerase;glucose-6-phosphate isomerase;Glucose-6-phosphate isomerase;glucose 6-phosphate isomerase (EC 5.3.1.9), encoded by WP_040648040.1.

D-sorbitol biosynthesis I
- D-glucose-6-phosphate <-> beta-D-fructofuranose 6-phosphate in the system. phosphohexose isomerase;phosphoglucose isomerase;glucose-6-phosphate isomerase;Glucose-6-phosphate isomerase;glucose 6-phosphate isomerase (EC 5.3.1.9), encoded by WP_040648040.1.

GDP-mannose biosynthesis
- D-glucose-6-phosphate <-> beta-D-fructofuranose 6-phosphate in the system. phosphohexose isomerase;phosphoglucose isomerase;glucose-6-phosphate isomerase;Glucose-6-phosphate isomerase;glucose 6-phosphate isomerase (EC 5.3.1.9), encoded by WP_040648040.1.

formaldehyde oxidation I
- D-glucose-6-phosphate <-> beta-D-fructofuranose 6-phosphate in the system. phosphohexose isomerase;phosphoglucose isomerase;glucose-6-phosphate isomerase;Glucose-6-phosphate isomerase;glucose 6-phosphate isomerase (EC 5.3.1.9), encoded by WP_040648040.1.

sucrose biosynthesis III
- D-glucose-6-phosphate <-> beta-D-fructofuranose 6-phosphate in the system. phosphohexose isomerase;phosphoglucose isomerase;glucose-6-phosphate isomerase;Glucose-6-phosphate isomerase;glucose 6-phosphate isomerase (EC 5.3.1.9), encoded by WP_040648040.1.

spermidine biosynthesis I
- putrescine + S-adenosyl 3-(methylsulfanyl)propylamine <-> S-methyl-5'-thioadenosine + H+ + spermidine in the system. spermidine synthase (EC 2.5.1.16), encoded by WP_006572515.1.

coenzyme A biosynthesis II (eukaryotic)
- H+ + (R)-4'-phosphopantothenoyl-L-cysteine -> CO2 + 4'-phosphopantetheine in the system. phosphopantothenoylcysteine decarboxylase;4'-phosphopantothenoylcysteine decarboxylase (EC 4.1.1.36), encoded by WP_006574366.1.
- ATP + 4'-phosphopantetheine + H+ -> 3'-dephospho-CoA + diphosphate in the system. 4'-phosphopantetheine adenylyltransferase;pantetheine-phosphate adenylyltransferase;4'-phosphopantotheine adenylyltransferase (EC 2.7.7.3), encoded by WP_006574087.1.

D-cycloserine biosynthesis
- acetyl-CoA + L-serine -> O-acetyl-L-serine + CoA in the system. serine acetyltransferase;serine O-acetyltransferase (EC 2.3.1.30), encoded by WP_006572967.1.

L-cysteine biosynthesis VII (from S-sulfo-L-cysteine)
- acetyl-CoA + L-serine -> O-acetyl-L-serine + CoA in the system. serine acetyltransferase;serine O-acetyltransferase (EC 2.3.1.30), encoded by WP_006572967.1.

seleno-amino acid biosynthesis (plants)
- acetyl-CoA + L-serine -> O-acetyl-L-serine + CoA in the system. serine acetyltransferase;serine O-acetyltransferase (EC 2.3.1.30), encoded by WP_006572967.1.

L-arginine degradation I (arginase pathway)
- 2-oxoglutarate + L-ornithine <-> L-glutamate + L-glutamate-5-semialdehyde in the system. ornithine aminotransferase;ornithine delta-transaminase;ornithine delta-aminotransferase;ornithine-delta-aminotransferase (EC 2.6.1.13), encoded by WP_006574541.1.

2'-deoxymugineic acid phytosiderophore biosynthesis
- ATP + L-methionine + H2O -> diphosphate + phosphate + S-Adenosyl-L-methionine in the system. methionine adenosyltransferase;S-adenosylmethionine synthetase;S-adenosylmethionine synthase (EC 2.5.1.6), encoded by WP_006571443.1 or WP_006572325.1 or WP_006574422.1.

S-adenosyl-L-methionine biosynthesis
- ATP + L-methionine + H2O -> diphosphate + phosphate + S-Adenosyl-L-methionine in the system. methionine adenosyltransferase;S-adenosylmethionine synthetase;S-adenosylmethionine synthase (EC 2.5.1.6), encoded by WP_006571443.1 or WP_006572325.1 or WP_006574422.1.

ethylene biosynthesis I (plants)
- ATP + L-methionine + H2O -> diphosphate + phosphate + S-Adenosyl-L-methionine in the system. methionine adenosyltransferase;S-adenosylmethionine synthetase;S-adenosylmethionine synthase (EC 2.5.1.6), encoded by WP_006571443.1 or WP_006572325.1 or WP_006574422.1.

NAD salvage pathway II (PNC IV cycle)
- beta-nicotinamide D-ribonucleotide + H2O -> ammonium + beta-nicotinate D-ribonucleotide in the system. NMN amidohydrolase (EC 3.5.1.42), encoded by WP_006571126.1.

aliphatic glucosinolate biosynthesis, side chain elongation cycle
- Amino-Acids-20 + 6-(methylsulfanyl)-2-oxohexanoate <-> 2-Oxo-carboxylates + L-dihomomethionine in the system. 2-oxo-6-methylthiohexanoate aminotransferase, encoded by WP_006573761.1.

NAD phosphorylation and dephosphorylation
- ATP + NAD+ -> ADP + NADP+ + H+ in the system. NAD kinase;NAD(+) kinase (EC 2.7.1.23), encoded by WP_006572561.1.

NAD phosphorylation and transhydrogenation
- ATP + NAD+ -> ADP + NADP+ + H+ in the system. NAD kinase;NAD(+) kinase (EC 2.7.1.23), encoded by WP_006572561.1.

NAD/NADP-NADH/NADPH mitochondrial interconversion (yeast)
- ATP + NAD+ -> ADP + NADP+ + H+ in the system. NAD kinase;NAD(+) kinase (EC 2.7.1.23), encoded by WP_006572561.1.

peptidoglycan maturation (meso-diaminopimelate containing)
- CPD-17927 + H2O -> CPD-17926 + D-alanine in the system. D-alanyl-D-alanine carboxypeptidase;peptidoglycan DD-carboxypeptidase (EC 3.4.16.4), encoded by WP_006572476.1 or WP_006572980.1 or WP_006574282.1.

galactolipid biosynthesis II
- UDP-alpha-D-glucose + 1,2-Diacyl-sn-glycerol -> Glcbeta1->3acyl2Gro + H+ + UDP in the system. monoglucosyldiacylglycerol synthase;diacylglycerol beta-glucosyltransferase (EC 2.4.1.336), encoded by WP_040647769.1.

formaldehyde oxidation VII (THF pathway)
- (-)CH2H4folate + NADP+ <-> 5-10-METHENYL-THF-GLU-N + NADPH in the system. NADP-dependent methylene tetrahydrofolate dehydrogenase;NADP+-dependent methylenetetrahydrofolate dehydrogenase;NADP-dependent methylenetetrahydrofolate dehydrogenase;5,10-methylenetetrahydrofolate:NADP+ oxidoreductase (EC 1.5.1.5), encoded by WP_006572619.1.
- 5-10-METHENYL-THF-GLU-N + H2O <-> FORMYL-THF-GLU-N + H+ in the system. methenyl tetrahydrofolate cyclohydrolase;methenyltetrahydrofolate cyclohydrolase;5,10-methenyltetrahydrofolate 5-hydrolase (decyclizing);5,10-methenyl-tetrahydropteroyl-[gamma-Glu] 5-hydrolase (decyclizing) (EC 3.5.4.9), encoded by WP_006572619.1.

L-histidine degradation III
- 5-10-METHENYL-THF-GLU-N + H2O <-> FORMYL-THF-GLU-N + H+ in the system. methenyl tetrahydrofolate cyclohydrolase;methenyltetrahydrofolate cyclohydrolase;5,10-methenyltetrahydrofolate 5-hydrolase (decyclizing);5,10-methenyl-tetrahydropteroyl-[gamma-Glu] 5-hydrolase (decyclizing) (EC 3.5.4.9), encoded by WP_006572619.1.

methanogenesis from H2 and CO2
- N5-methyltetrahydromethanopterin + Oxidized-Factor-F420 <-> 5,10-methylene-tetrahydromethanopterin + Reduced-Factor-F420 in the system. F420-dependent methylene-H4MPT reductase (EC 1.5.98.2), encoded by WP_006571893.1 or WP_006574253.1.

reductive acetyl coenzyme A pathway II (autotrophic methanogens)
- N5-methyltetrahydromethanopterin + Oxidized-Factor-F420 <-> 5,10-methylene-tetrahydromethanopterin + Reduced-Factor-F420 in the system. F420-dependent methylene-H4MPT reductase (EC 1.5.98.2), encoded by WP_006571893.1 or WP_006574253.1.

3-hydroxy-L-homotyrosine biosynthesis
- acetyl-CoA + 3-(4-hydroxyphenyl)pyruvate + H2O -> CoA + 2-(4-hydroxybenzyl)-malate + H+ in the system. 2-(4-hydroxybenzyl)-malate synthase, encoded by WP_040647436.1. PMID 22998630.

C4 photosynthetic carbon assimilation cycle, NADP-ME type
- (S)-malate + NADP+ -> CO2 + NADPH + pyruvate in the system. malate dehydrogenase (oxaloacetate-decarboxylating) (NADP+) (EC 1.1.1.40), encoded by WP_006572944.1.

C4 photosynthetic carbon assimilation cycle, PEPCK type
- (S)-malate + NADP+ -> CO2 + NADPH + pyruvate in the system. malate dehydrogenase (oxaloacetate-decarboxylating) (NADP+) (EC 1.1.1.40), encoded by WP_006572944.1.

leukotriene biosynthesis
- leukotriene-D4 + H2O -> leukotriene-E4 + glycine in the system. LTE4 dipeptidase;LTD4 dipeptidase 2 (EC 3.4.13.19), encoded by WP_157196060.1.

2,4,6-trinitrophenol and 2,4-dinitrophenol degradation
- O-[3-nitro-5-(oxidonitroso)-4-oxocyclohex-2-en-1-ylidenenitroso]oxidanidolate + Reduced-Factor-F420 -> O-[5-(hydroxynitroso)-3-(oxidonitroso)-2-oxocyclohexylidenenitroso]oxidanidolate + Oxidized-Factor-F420 in the system. O-[3-nitro-5-(oxidonitroso)-4-oxocyclohex-2-en-1-ylidenenitroso]oxidanidolate reductase, encoded by WP_006574255.1 or WP_006574271.1.
- O-[5-(oxidonitroso)-4-oxocyclohex-2-en-1-ylidenenitroso]oxidanidolate + 2 H+ + Reduced-Factor-F420 -> 2,4-dinitrocyclohexan-1-one + Oxidized-Factor-F420 in the system. O-[5-(oxidonitroso)-4-oxocyclohex-2-en-1-ylidenenitroso]oxidanidolate reductase, encoded by WP_006574255.1 or WP_006574271.1. PMID 10103224.